iSce926_M11 (Fxe/biomodels): Reactions with no subsystem (part 6 of 12)
Organism: Saccharomyces cerevisiae S288C
2247 reactions and 715 genes.

1136. PE (1-18:0, 2-18:1) diacylglycerol (1-18:0, 2-16:1) acyltransferase, ER membrane
   diglyceride (1-18:0, 2-16:1) + phosphatidylethanolamine (1-18:0, 2-18:1) ⇌ triglyceride (1-18:0, 2-16:1, 3-18:1) + 1-acylglycerophosphoethanolamine (18:0)  (k)
   Genes: LRO1 [YNR008W]

1137. PE (1-18:1, 2-18:1) diacylglycerol (1-18:0, 2-16:1) acyltransferase, ER membrane
   diglyceride (1-18:0, 2-16:1) + phosphatidylethanolamine (1-18:1, 2-18:1) ⇌ triglyceride (1-18:0, 2-16:1, 3-18:1) + 1-acylglycerophosphoethanolamine (18:1)  (k)
   Genes: LRO1 [YNR008W]

1138. PC (1-16:0, 2-18:1) diacylglycerol (1-18:0, 2-16:1) acyltransferase, ER membrane
   diglyceride (1-18:0, 2-16:1) + phosphatidylcholine (1-16:0, 2-18:1) ⇌ triglyceride (1-18:0, 2-16:1, 3-18:1) + 1-acylglycerophosphocholine (16:0)  (k)
   Genes: LRO1 [YNR008W]

1139. PC (1-16:1, 2-18:1) diacylglycerol (1-18:0, 2-16:1) acyltransferase, ER membrane
   diglyceride (1-18:0, 2-16:1) + phosphatidylcholine (1-16:1, 2-18:1) ⇌ triglyceride (1-18:0, 2-16:1, 3-18:1) + 1-acylglycerophosphocholine (16:1)  (k)
   Genes: LRO1 [YNR008W]

1140. PC (1-18:1, 2-18:1) diacylglycerol (1-18:0, 2-16:1) acyltransferase, ER membrane
   diglyceride (1-18:0, 2-16:1) + phosphatidylcholine (1-18:1, 2-18:1) ⇌ triglyceride (1-18:0, 2-16:1, 3-18:1) + 1-acylglycerophosphocholine (18:1)  (k)
   Genes: LRO1 [YNR008W]

1141. isa triglyceride for TAG (1-18:0, 2-16:1, 3-18:1)
   triglyceride (1-18:0, 2-16:1, 3-18:1) → 0.67901 triglyceride  (k)

1142. PC (1-18:1, 2-18:1) diacylglycerol (1-18:1, 2-16:1) acyltransferase, ER membrane
   diglyceride (1-18:1, 2-16:1) + phosphatidylcholine (1-18:1, 2-18:1) ⇌ triglyceride (1-18:1, 2-16:1, 3-18:1) + 1-acylglycerophosphocholine (18:1)  (k)
   Genes: LRO1 [YNR008W]

1143. PE (1-16:0, 2-18:1) diacylglycerol (1-18:1, 2-16:1) acyltransferase, ER membrane
   diglyceride (1-18:1, 2-16:1) + phosphatidylethanolamine (1-16:0, 2-18:1) ⇌ triglyceride (1-18:1, 2-16:1, 3-18:1) + 1-acylglycerophosphoethanolamine (16:0)  (k)
   Genes: LRO1 [YNR008W]

1144. PE (1-16:1, 2-18:1) diacylglycerol (1-18:1, 2-16:1) acyltransferase, ER membrane
   diglyceride (1-18:1, 2-16:1) + phosphatidylethanolamine (1-16:1, 2-18:1) ⇌ triglyceride (1-18:1, 2-16:1, 3-18:1) + 1-acylglycerophosphoethanolamine (16:1)  (k)
   Genes: LRO1 [YNR008W]

1145. PE (1-18:0, 2-18:1) diacylglycerol (1-18:1, 2-16:1) acyltransferase, ER membrane
   diglyceride (1-18:1, 2-16:1) + phosphatidylethanolamine (1-18:0, 2-18:1) ⇌ triglyceride (1-18:1, 2-16:1, 3-18:1) + 1-acylglycerophosphoethanolamine (18:0)  (k)
   Genes: LRO1 [YNR008W]

1146. PE (1-18:1, 2-18:1) diacylglycerol (1-18:1, 2-16:1) acyltransferase, ER membrane
   diglyceride (1-18:1, 2-16:1) + phosphatidylethanolamine (1-18:1, 2-18:1) ⇌ triglyceride (1-18:1, 2-16:1, 3-18:1) + 1-acylglycerophosphoethanolamine (18:1)  (k)
   Genes: LRO1 [YNR008W]

1147. PC (1-16:0, 2-18:1) diacylglycerol (1-18:1, 2-16:1) acyltransferase, ER membrane
   diglyceride (1-18:1, 2-16:1) + phosphatidylcholine (1-16:0, 2-18:1) ⇌ triglyceride (1-18:1, 2-16:1, 3-18:1) + 1-acylglycerophosphocholine (16:0)  (k)
   Genes: LRO1 [YNR008W]

1148. PC (1-16:1, 2-18:1) diacylglycerol (1-18:1, 2-16:1) acyltransferase, ER membrane
   diglyceride (1-18:1, 2-16:1) + phosphatidylcholine (1-16:1, 2-18:1) ⇌ triglyceride (1-18:1, 2-16:1, 3-18:1) + 1-acylglycerophosphocholine (16:1)  (k)
   Genes: LRO1 [YNR008W]

1149. PC (1-18:0, 2-18:1) diacylglycerol (1-18:1, 2-16:1) acyltransferase, ER membrane
   diglyceride (1-18:1, 2-16:1) + phosphatidylcholine (1-18:0, 2-18:1) ⇌ triglyceride (1-18:1, 2-16:1, 3-18:1) + 1-acylglycerophosphocholine (18:0)  (k)
   Genes: LRO1 [YNR008W]

1150. isa triglyceride for TAG (1-18:1, 2-16:1, 3-18:1)
   triglyceride (1-18:1, 2-16:1, 3-18:1) → 0.67901 triglyceride  (k)

1151. PC (1-18:0, 2-16:1) diacylglycerol (1-16:0, 2-18:1) acyltransferase, ER membrane
   diglyceride (1-16:0, 2-18:1) + phosphatidylcholine (1-18:0, 2-16:1) ⇌ triglyceride (1-16:0, 2-18:1, 3-16:1) + 1-acylglycerophosphocholine (18:0)  (k)
   Genes: LRO1 [YNR008W]

1152. PE (1-16:0, 2-16:1) diacylglycerol (1-16:0, 2-18:1) acyltransferase, ER membrane
   diglyceride (1-16:0, 2-18:1) + phosphatidylethanolamine (1-16:0, 2-16:1) ⇌ triglyceride (1-16:0, 2-18:1, 3-16:1) + 1-acylglycerophosphoethanolamine (16:0)  (k)
   Genes: LRO1 [YNR008W]

1153. PE (1-16:1, 2-16:1) diacylglycerol (1-16:0, 2-18:1) acyltransferase, ER membrane
   diglyceride (1-16:0, 2-18:1) + phosphatidylethanolamine (1-16:1, 2-16:1) ⇌ triglyceride (1-16:0, 2-18:1, 3-16:1) + 1-acylglycerophosphoethanolamine (16:1)  (k)
   Genes: LRO1 [YNR008W]

1154. PE (1-18:0, 2-16:1) diacylglycerol (1-16:0, 2-18:1) acyltransferase, ER membrane
   diglyceride (1-16:0, 2-18:1) + phosphatidylethanolamine (1-18:0, 2-16:1) ⇌ triglyceride (1-16:0, 2-18:1, 3-16:1) + 1-acylglycerophosphoethanolamine (18:0)  (k)
   Genes: LRO1 [YNR008W]

1155. PE (1-18:1, 2-16:1) diacylglycerol (1-16:0, 2-18:1) acyltransferase, ER membrane
   diglyceride (1-16:0, 2-18:1) + phosphatidylethanolamine (1-18:1, 2-16:1) ⇌ triglyceride (1-16:0, 2-18:1, 3-16:1) + 1-acylglycerophosphoethanolamine (18:1)  (k)
   Genes: LRO1 [YNR008W]

1156. PC (1-16:0, 2-16:1) diacylglycerol (1-16:0, 2-18:1) acyltransferase, ER membrane
   diglyceride (1-16:0, 2-18:1) + phosphatidylcholine (1-16:0, 2-16:1) ⇌ triglyceride (1-16:0, 2-18:1, 3-16:1) + 1-acylglycerophosphocholine (16:0)  (k)
   Genes: LRO1 [YNR008W]

1157. PC (1-16:1, 2-16:1) diacylglycerol (1-16:0, 2-18:1) acyltransferase, ER membrane
   diglyceride (1-16:0, 2-18:1) + phosphatidylcholine (1-16:1, 2-16:1) ⇌ triglyceride (1-16:0, 2-18:1, 3-16:1) + 1-acylglycerophosphocholine (16:1)  (k)
   Genes: LRO1 [YNR008W]

1158. PC (1-18:1, 2-16:1) diacylglycerol (1-16:0, 2-18:1) acyltransferase, ER membrane
   diglyceride (1-16:0, 2-18:1) + phosphatidylcholine (1-18:1, 2-16:1) ⇌ triglyceride (1-16:0, 2-18:1, 3-16:1) + 1-acylglycerophosphocholine (18:1)  (k)
   Genes: LRO1 [YNR008W]

1159. isa triglyceride for TAG (1-16:0, 2-18:1, 3-16:1)
   triglyceride (1-16:0, 2-18:1, 3-16:1) → 0.65432 triglyceride  (k)

1160. PC (1-18:1, 2-18:1) diacylglycerol (1-16:0, 2-18:1) acyltransferase, ER membrane
   diglyceride (1-16:0, 2-18:1) + phosphatidylcholine (1-18:1, 2-18:1) ⇌ triglyceride (1-16:0, 2-18:1, 3-18:1) + 1-acylglycerophosphocholine (18:1)  (k)
   Genes: LRO1 [YNR008W]

1161. PE (1-16:0, 2-18:1) diacylglycerol (1-16:0, 2-18:1) acyltransferase, ER membrane
   diglyceride (1-16:0, 2-18:1) + phosphatidylethanolamine (1-16:0, 2-18:1) ⇌ triglyceride (1-16:0, 2-18:1, 3-18:1) + 1-acylglycerophosphoethanolamine (16:0)  (k)
   Genes: LRO1 [YNR008W]

1162. PE (1-16:1, 2-18:1) diacylglycerol (1-16:0, 2-18:1) acyltransferase, ER membrane
   diglyceride (1-16:0, 2-18:1) + phosphatidylethanolamine (1-16:1, 2-18:1) ⇌ triglyceride (1-16:0, 2-18:1, 3-18:1) + 1-acylglycerophosphoethanolamine (16:1)  (k)
   Genes: LRO1 [YNR008W]

1163. PE (1-18:0, 2-18:1) diacylglycerol (1-16:0, 2-18:1) acyltransferase, ER membrane
   diglyceride (1-16:0, 2-18:1) + phosphatidylethanolamine (1-18:0, 2-18:1) ⇌ triglyceride (1-16:0, 2-18:1, 3-18:1) + 1-acylglycerophosphoethanolamine (18:0)  (k)
   Genes: LRO1 [YNR008W]

1164. PE (1-18:1, 2-18:1) diacylglycerol (1-16:0, 2-18:1) acyltransferase, ER membrane
   diglyceride (1-16:0, 2-18:1) + phosphatidylethanolamine (1-18:1, 2-18:1) ⇌ triglyceride (1-16:0, 2-18:1, 3-18:1) + 1-acylglycerophosphoethanolamine (18:1)  (k)
   Genes: LRO1 [YNR008W]

1165. PC (1-16:0, 2-18:1) diacylglycerol (1-16:0, 2-18:1) acyltransferase, ER membrane
   diglyceride (1-16:0, 2-18:1) + phosphatidylcholine (1-16:0, 2-18:1) ⇌ triglyceride (1-16:0, 2-18:1, 3-18:1) + 1-acylglycerophosphocholine (16:0)  (k)
   Genes: LRO1 [YNR008W]

1166. PC (1-16:1, 2-18:1) diacylglycerol (1-16:0, 2-18:1) acyltransferase, ER membrane
   diglyceride (1-16:0, 2-18:1) + phosphatidylcholine (1-16:1, 2-18:1) ⇌ triglyceride (1-16:0, 2-18:1, 3-18:1) + 1-acylglycerophosphocholine (16:1)  (k)
   Genes: LRO1 [YNR008W]

1167. PC (1-18:0, 2-18:1) diacylglycerol (1-16:0, 2-18:1) acyltransferase, ER membrane
   diglyceride (1-16:0, 2-18:1) + phosphatidylcholine (1-18:0, 2-18:1) ⇌ triglyceride (1-16:0, 2-18:1, 3-18:1) + 1-acylglycerophosphocholine (18:0)  (k)
   Genes: LRO1 [YNR008W]

1168. isa triglyceride for TAG (1-16:0, 2-18:1, 3-18:1)
   triglyceride (1-16:0, 2-18:1, 3-18:1) → 0.67901 triglyceride  (k)

1169. PC (1-18:0, 2-16:1) diacylglycerol (1-16:1, 2-18:1) acyltransferase, ER membrane
   diglyceride (1-16:1, 2-18:1) + phosphatidylcholine (1-18:0, 2-16:1) ⇌ triglyceride (1-16:1, 2-18:1, 3-16:1) + 1-acylglycerophosphocholine (18:0)  (k)
   Genes: LRO1 [YNR008W]

1170. PE (1-16:0, 2-16:1) diacylglycerol (1-16:1, 2-18:1) acyltransferase, ER membrane
   diglyceride (1-16:1, 2-18:1) + phosphatidylethanolamine (1-16:0, 2-16:1) ⇌ triglyceride (1-16:1, 2-18:1, 3-16:1) + 1-acylglycerophosphoethanolamine (16:0)  (k)
   Genes: LRO1 [YNR008W]

1171. PE (1-16:1, 2-16:1) diacylglycerol (1-16:1, 2-18:1) acyltransferase, ER membrane
   diglyceride (1-16:1, 2-18:1) + phosphatidylethanolamine (1-16:1, 2-16:1) ⇌ triglyceride (1-16:1, 2-18:1, 3-16:1) + 1-acylglycerophosphoethanolamine (16:1)  (k)
   Genes: LRO1 [YNR008W]

1172. PE (1-18:0, 2-16:1) diacylglycerol (1-16:1, 2-18:1) acyltransferase, ER membrane
   diglyceride (1-16:1, 2-18:1) + phosphatidylethanolamine (1-18:0, 2-16:1) ⇌ triglyceride (1-16:1, 2-18:1, 3-16:1) + 1-acylglycerophosphoethanolamine (18:0)  (k)
   Genes: LRO1 [YNR008W]

1173. PE (1-18:1, 2-16:1) diacylglycerol (1-16:1, 2-18:1) acyltransferase, ER membrane
   diglyceride (1-16:1, 2-18:1) + phosphatidylethanolamine (1-18:1, 2-16:1) ⇌ triglyceride (1-16:1, 2-18:1, 3-16:1) + 1-acylglycerophosphoethanolamine (18:1)  (k)
   Genes: LRO1 [YNR008W]

1174. PC (1-16:0, 2-16:1) diacylglycerol (1-16:1, 2-18:1) acyltransferase, ER membrane
   diglyceride (1-16:1, 2-18:1) + phosphatidylcholine (1-16:0, 2-16:1) ⇌ triglyceride (1-16:1, 2-18:1, 3-16:1) + 1-acylglycerophosphocholine (16:0)  (k)
   Genes: LRO1 [YNR008W]

1175. PC (1-16:1, 2-16:1) diacylglycerol (1-16:1, 2-18:1) acyltransferase, ER membrane
   diglyceride (1-16:1, 2-18:1) + phosphatidylcholine (1-16:1, 2-16:1) ⇌ triglyceride (1-16:1, 2-18:1, 3-16:1) + 1-acylglycerophosphocholine (16:1)  (k)
   Genes: LRO1 [YNR008W]

1176. PC (1-18:1, 2-16:1) diacylglycerol (1-16:1, 2-18:1) acyltransferase, ER membrane
   diglyceride (1-16:1, 2-18:1) + phosphatidylcholine (1-18:1, 2-16:1) ⇌ triglyceride (1-16:1, 2-18:1, 3-16:1) + 1-acylglycerophosphocholine (18:1)  (k)
   Genes: LRO1 [YNR008W]

1177. isa triglyceride for TAG (1-16:1, 2-18:1, 3-16:1)
   triglyceride (1-16:1, 2-18:1, 3-16:1) → 0.65432 triglyceride  (k)

1178. PC (1-18:1, 2-18:1) diacylglycerol (1-16:1, 2-18:1) acyltransferase, ER membrane
   diglyceride (1-16:1, 2-18:1) + phosphatidylcholine (1-18:1, 2-18:1) ⇌ triglyceride (1-16:1, 2-18:1, 3-18:1) + 1-acylglycerophosphocholine (18:1)  (k)
   Genes: LRO1 [YNR008W]

1179. PE (1-16:0, 2-18:1) diacylglycerol (1-16:1, 2-18:1) acyltransferase, ER membrane
   diglyceride (1-16:1, 2-18:1) + phosphatidylethanolamine (1-16:0, 2-18:1) ⇌ triglyceride (1-16:1, 2-18:1, 3-18:1) + 1-acylglycerophosphoethanolamine (16:0)  (k)
   Genes: LRO1 [YNR008W]

1180. PE (1-16:1, 2-18:1) diacylglycerol (1-16:1, 2-18:1) acyltransferase, ER membrane
   diglyceride (1-16:1, 2-18:1) + phosphatidylethanolamine (1-16:1, 2-18:1) ⇌ triglyceride (1-16:1, 2-18:1, 3-18:1) + 1-acylglycerophosphoethanolamine (16:1)  (k)
   Genes: LRO1 [YNR008W]

1181. PE (1-18:0, 2-18:1) diacylglycerol (1-16:1, 2-18:1) acyltransferase, ER membrane
   diglyceride (1-16:1, 2-18:1) + phosphatidylethanolamine (1-18:0, 2-18:1) ⇌ triglyceride (1-16:1, 2-18:1, 3-18:1) + 1-acylglycerophosphoethanolamine (18:0)  (k)
   Genes: LRO1 [YNR008W]

1182. PE (1-18:1, 2-18:1) diacylglycerol (1-16:1, 2-18:1) acyltransferase, ER membrane
   diglyceride (1-16:1, 2-18:1) + phosphatidylethanolamine (1-18:1, 2-18:1) ⇌ triglyceride (1-16:1, 2-18:1, 3-18:1) + 1-acylglycerophosphoethanolamine (18:1)  (k)
   Genes: LRO1 [YNR008W]

1183. PC (1-16:0, 2-18:1) diacylglycerol (1-16:1, 2-18:1) acyltransferase, ER membrane
   diglyceride (1-16:1, 2-18:1) + phosphatidylcholine (1-16:0, 2-18:1) ⇌ triglyceride (1-16:1, 2-18:1, 3-18:1) + 1-acylglycerophosphocholine (16:0)  (k)
   Genes: LRO1 [YNR008W]

1184. PC (1-16:1, 2-18:1) diacylglycerol (1-16:1, 2-18:1) acyltransferase, ER membrane
   diglyceride (1-16:1, 2-18:1) + phosphatidylcholine (1-16:1, 2-18:1) ⇌ triglyceride (1-16:1, 2-18:1, 3-18:1) + 1-acylglycerophosphocholine (16:1)  (k)
   Genes: LRO1 [YNR008W]

1185. PC (1-18:0, 2-18:1) diacylglycerol (1-16:1, 2-18:1) acyltransferase, ER membrane
   diglyceride (1-16:1, 2-18:1) + phosphatidylcholine (1-18:0, 2-18:1) ⇌ triglyceride (1-16:1, 2-18:1, 3-18:1) + 1-acylglycerophosphocholine (18:0)  (k)
   Genes: LRO1 [YNR008W]

1186. isa triglyceride for TAG (1-16:1, 2-18:1, 3-18:1)
   triglyceride (1-16:1, 2-18:1, 3-18:1) → 0.67901 triglyceride  (k)

1187. PC (1-18:0, 2-16:1) diacylglycerol (1-18:0, 2-18:1) acyltransferase, ER membrane
   diglyceride (1-18:0, 2-18:1) + phosphatidylcholine (1-18:0, 2-16:1) ⇌ triglyceride (1-18:0, 2-18:1, 3-16:1) + 1-acylglycerophosphocholine (18:0)  (k)
   Genes: LRO1 [YNR008W]

1188. PE (1-16:0, 2-16:1) diacylglycerol (1-18:0, 2-18:1) acyltransferase, ER membrane
   diglyceride (1-18:0, 2-18:1) + phosphatidylethanolamine (1-16:0, 2-16:1) ⇌ triglyceride (1-18:0, 2-18:1, 3-16:1) + 1-acylglycerophosphoethanolamine (16:0)  (k)
   Genes: LRO1 [YNR008W]

1189. PE (1-16:1, 2-16:1) diacylglycerol (1-18:0, 2-18:1) acyltransferase, ER membrane
   diglyceride (1-18:0, 2-18:1) + phosphatidylethanolamine (1-16:1, 2-16:1) ⇌ triglyceride (1-18:0, 2-18:1, 3-16:1) + 1-acylglycerophosphoethanolamine (16:1)  (k)
   Genes: LRO1 [YNR008W]

1190. PE (1-18:0, 2-16:1) diacylglycerol (1-18:0, 2-18:1) acyltransferase, ER membrane
   diglyceride (1-18:0, 2-18:1) + phosphatidylethanolamine (1-18:0, 2-16:1) ⇌ triglyceride (1-18:0, 2-18:1, 3-16:1) + 1-acylglycerophosphoethanolamine (18:0)  (k)
   Genes: LRO1 [YNR008W]

1191. PE (1-18:1, 2-16:1) diacylglycerol (1-18:0, 2-18:1) acyltransferase, ER membrane
   diglyceride (1-18:0, 2-18:1) + phosphatidylethanolamine (1-18:1, 2-16:1) ⇌ triglyceride (1-18:0, 2-18:1, 3-16:1) + 1-acylglycerophosphoethanolamine (18:1)  (k)
   Genes: LRO1 [YNR008W]

1192. PC (1-16:0, 2-16:1) diacylglycerol (1-18:0, 2-18:1) acyltransferase, ER membrane
   diglyceride (1-18:0, 2-18:1) + phosphatidylcholine (1-16:0, 2-16:1) ⇌ triglyceride (1-18:0, 2-18:1, 3-16:1) + 1-acylglycerophosphocholine (16:0)  (k)
   Genes: LRO1 [YNR008W]

1193. PC (1-16:1, 2-16:1) diacylglycerol (1-18:0, 2-18:1) acyltransferase, ER membrane
   diglyceride (1-18:0, 2-18:1) + phosphatidylcholine (1-16:1, 2-16:1) ⇌ triglyceride (1-18:0, 2-18:1, 3-16:1) + 1-acylglycerophosphocholine (16:1)  (k)
   Genes: LRO1 [YNR008W]

1194. PC (1-18:1, 2-16:1) diacylglycerol (1-18:0, 2-18:1) acyltransferase, ER membrane
   diglyceride (1-18:0, 2-18:1) + phosphatidylcholine (1-18:1, 2-16:1) ⇌ triglyceride (1-18:0, 2-18:1, 3-16:1) + 1-acylglycerophosphocholine (18:1)  (k)
   Genes: LRO1 [YNR008W]

1195. isa triglyceride for TAG (1-18:0, 2-18:1, 3-16:1)
   triglyceride (1-18:0, 2-18:1, 3-16:1) → 0.67901 triglyceride  (k)

1196. PC (1-18:1, 2-18:1) diacylglycerol (1-18:0, 2-18:1) acyltransferase, ER membrane
   diglyceride (1-18:0, 2-18:1) + phosphatidylcholine (1-18:1, 2-18:1) ⇌ triglyceride (1-18:0, 2-18:1, 3-18:1) + 1-acylglycerophosphocholine (18:1)  (k)
   Genes: LRO1 [YNR008W]

1197. PE (1-16:0, 2-18:1) diacylglycerol (1-18:0, 2-18:1) acyltransferase, ER membrane
   diglyceride (1-18:0, 2-18:1) + phosphatidylethanolamine (1-16:0, 2-18:1) ⇌ triglyceride (1-18:0, 2-18:1, 3-18:1) + 1-acylglycerophosphoethanolamine (16:0)  (k)
   Genes: LRO1 [YNR008W]

1198. PE (1-16:1, 2-18:1) diacylglycerol (1-18:0, 2-18:1) acyltransferase, ER membrane
   diglyceride (1-18:0, 2-18:1) + phosphatidylethanolamine (1-16:1, 2-18:1) ⇌ triglyceride (1-18:0, 2-18:1, 3-18:1) + 1-acylglycerophosphoethanolamine (16:1)  (k)
   Genes: LRO1 [YNR008W]

1199. PE (1-18:0, 2-18:1) diacylglycerol (1-18:0, 2-18:1) acyltransferase, ER membrane
   diglyceride (1-18:0, 2-18:1) + phosphatidylethanolamine (1-18:0, 2-18:1) ⇌ triglyceride (1-18:0, 2-18:1, 3-18:1) + 1-acylglycerophosphoethanolamine (18:0)  (k)
   Genes: LRO1 [YNR008W]

1200. PE (1-18:1, 2-18:1) diacylglycerol (1-18:0, 2-18:1) acyltransferase, ER membrane
   diglyceride (1-18:0, 2-18:1) + phosphatidylethanolamine (1-18:1, 2-18:1) ⇌ triglyceride (1-18:0, 2-18:1, 3-18:1) + 1-acylglycerophosphoethanolamine (18:1)  (k)
   Genes: LRO1 [YNR008W]

1201. PC (1-16:0, 2-18:1) diacylglycerol (1-18:0, 2-18:1) acyltransferase, ER membrane
   diglyceride (1-18:0, 2-18:1) + phosphatidylcholine (1-16:0, 2-18:1) ⇌ triglyceride (1-18:0, 2-18:1, 3-18:1) + 1-acylglycerophosphocholine (16:0)  (k)
   Genes: LRO1 [YNR008W]

1202. PC (1-16:1, 2-18:1) diacylglycerol (1-18:0, 2-18:1) acyltransferase, ER membrane
   diglyceride (1-18:0, 2-18:1) + phosphatidylcholine (1-16:1, 2-18:1) ⇌ triglyceride (1-18:0, 2-18:1, 3-18:1) + 1-acylglycerophosphocholine (16:1)  (k)
   Genes: LRO1 [YNR008W]

1203. PC (1-18:0, 2-18:1) diacylglycerol (1-18:0, 2-18:1) acyltransferase, ER membrane
   diglyceride (1-18:0, 2-18:1) + phosphatidylcholine (1-18:0, 2-18:1) ⇌ triglyceride (1-18:0, 2-18:1, 3-18:1) + 1-acylglycerophosphocholine (18:0)  (k)
   Genes: LRO1 [YNR008W]

1204. isa triglyceride for TAG (1-18:0, 2-18:1, 3-18:1)
   triglyceride (1-18:0, 2-18:1, 3-18:1) → 0.7037 triglyceride  (k)

1205. PC (1-18:0, 2-16:1) diacylglycerol (1-18:1, 2-18:1) acyltransferase, ER membrane
   diglyceride (1-18:1, 2-18:1) + phosphatidylcholine (1-18:0, 2-16:1) ⇌ triglyceride (1-18:1, 2-18:1, 3-16:1) + 1-acylglycerophosphocholine (18:0)  (k)
   Genes: LRO1 [YNR008W]

1206. PE (1-16:0, 2-16:1) diacylglycerol (1-18:1, 2-18:1) acyltransferase, ER membrane
   diglyceride (1-18:1, 2-18:1) + phosphatidylethanolamine (1-16:0, 2-16:1) ⇌ triglyceride (1-18:1, 2-18:1, 3-16:1) + 1-acylglycerophosphoethanolamine (16:0)  (k)
   Genes: LRO1 [YNR008W]

1207. PE (1-16:1, 2-16:1) diacylglycerol (1-18:1, 2-18:1) acyltransferase, ER membrane
   diglyceride (1-18:1, 2-18:1) + phosphatidylethanolamine (1-16:1, 2-16:1) ⇌ triglyceride (1-18:1, 2-18:1, 3-16:1) + 1-acylglycerophosphoethanolamine (16:1)  (k)
   Genes: LRO1 [YNR008W]

1208. PE (1-18:0, 2-16:1) diacylglycerol (1-18:1, 2-18:1) acyltransferase, ER membrane
   diglyceride (1-18:1, 2-18:1) + phosphatidylethanolamine (1-18:0, 2-16:1) ⇌ triglyceride (1-18:1, 2-18:1, 3-16:1) + 1-acylglycerophosphoethanolamine (18:0)  (k)
   Genes: LRO1 [YNR008W]

1209. PE (1-18:1, 2-16:1) diacylglycerol (1-18:1, 2-18:1) acyltransferase, ER membrane
   diglyceride (1-18:1, 2-18:1) + phosphatidylethanolamine (1-18:1, 2-16:1) ⇌ triglyceride (1-18:1, 2-18:1, 3-16:1) + 1-acylglycerophosphoethanolamine (18:1)  (k)
   Genes: LRO1 [YNR008W]

1210. PC (1-16:0, 2-16:1) diacylglycerol (1-18:1, 2-18:1) acyltransferase, ER membrane
   diglyceride (1-18:1, 2-18:1) + phosphatidylcholine (1-16:0, 2-16:1) ⇌ triglyceride (1-18:1, 2-18:1, 3-16:1) + 1-acylglycerophosphocholine (16:0)  (k)
   Genes: LRO1 [YNR008W]

1211. PC (1-16:1, 2-16:1) diacylglycerol (1-18:1, 2-18:1) acyltransferase, ER membrane
   diglyceride (1-18:1, 2-18:1) + phosphatidylcholine (1-16:1, 2-16:1) ⇌ triglyceride (1-18:1, 2-18:1, 3-16:1) + 1-acylglycerophosphocholine (16:1)  (k)
   Genes: LRO1 [YNR008W]

1212. PC (1-18:1, 2-16:1) diacylglycerol (1-18:1, 2-18:1) acyltransferase, ER membrane
   diglyceride (1-18:1, 2-18:1) + phosphatidylcholine (1-18:1, 2-16:1) ⇌ triglyceride (1-18:1, 2-18:1, 3-16:1) + 1-acylglycerophosphocholine (18:1)  (k)
   Genes: LRO1 [YNR008W]

1213. isa triglyceride for TAG (1-18:1, 2-18:1, 3-16:1)
   triglyceride (1-18:1, 2-18:1, 3-16:1) → 0.67901 triglyceride  (k)

1214. PC (1-18:1, 2-18:1) diacylglycerol (1-18:1, 2-18:1) acyltransferase, ER membrane
   diglyceride (1-18:1, 2-18:1) + phosphatidylcholine (1-18:1, 2-18:1) ⇌ triglyceride (1-18:1, 2-18:1, 3-18:1) + 1-acylglycerophosphocholine (18:1)  (k)
   Genes: LRO1 [YNR008W]

1215. PE (1-16:0, 2-18:1) diacylglycerol (1-18:1, 2-18:1) acyltransferase, ER membrane
   diglyceride (1-18:1, 2-18:1) + phosphatidylethanolamine (1-16:0, 2-18:1) ⇌ triglyceride (1-18:1, 2-18:1, 3-18:1) + 1-acylglycerophosphoethanolamine (16:0)  (k)
   Genes: LRO1 [YNR008W]

1216. PE (1-16:1, 2-18:1) diacylglycerol (1-18:1, 2-18:1) acyltransferase, ER membrane
   diglyceride (1-18:1, 2-18:1) + phosphatidylethanolamine (1-16:1, 2-18:1) ⇌ triglyceride (1-18:1, 2-18:1, 3-18:1) + 1-acylglycerophosphoethanolamine (16:1)  (k)
   Genes: LRO1 [YNR008W]

1217. PE (1-18:0, 2-18:1) diacylglycerol (1-18:1, 2-18:1) acyltransferase, ER membrane
   diglyceride (1-18:1, 2-18:1) + phosphatidylethanolamine (1-18:0, 2-18:1) ⇌ triglyceride (1-18:1, 2-18:1, 3-18:1) + 1-acylglycerophosphoethanolamine (18:0)  (k)
   Genes: LRO1 [YNR008W]

1218. PE (1-18:1, 2-18:1) diacylglycerol (1-18:1, 2-18:1) acyltransferase, ER membrane
   diglyceride (1-18:1, 2-18:1) + phosphatidylethanolamine (1-18:1, 2-18:1) ⇌ triglyceride (1-18:1, 2-18:1, 3-18:1) + 1-acylglycerophosphoethanolamine (18:1)  (k)
   Genes: LRO1 [YNR008W]

1219. PC (1-16:0, 2-18:1) diacylglycerol (1-18:1, 2-18:1) acyltransferase, ER membrane
   diglyceride (1-18:1, 2-18:1) + phosphatidylcholine (1-16:0, 2-18:1) ⇌ triglyceride (1-18:1, 2-18:1, 3-18:1) + 1-acylglycerophosphocholine (16:0)  (k)
   Genes: LRO1 [YNR008W]

1220. PC (1-16:1, 2-18:1) diacylglycerol (1-18:1, 2-18:1) acyltransferase, ER membrane
   diglyceride (1-18:1, 2-18:1) + phosphatidylcholine (1-16:1, 2-18:1) ⇌ triglyceride (1-18:1, 2-18:1, 3-18:1) + 1-acylglycerophosphocholine (16:1)  (k)
   Genes: LRO1 [YNR008W]

1221. PC (1-18:0, 2-18:1) diacylglycerol (1-18:1, 2-18:1) acyltransferase, ER membrane
   diglyceride (1-18:1, 2-18:1) + phosphatidylcholine (1-18:0, 2-18:1) ⇌ triglyceride (1-18:1, 2-18:1, 3-18:1) + 1-acylglycerophosphocholine (18:0)  (k)
   Genes: LRO1 [YNR008W]

1222. isa triglyceride for TAG (1-18:1, 2-18:1, 3-18:1)
   triglyceride (1-18:1, 2-18:1, 3-18:1) → 0.7037 triglyceride  (k)

1223. LPC phospholipase B (18:0), ER membrane
   H2O + 1-acylglycerophosphocholine (18:0) → H+ + stearate + sn-glycero-3-phosphocholine  (k)
   Genes: NTE1 [YML059C]

1224. fatty-acid--CoA ligase (octadecanoate), ER membrane
   CoA + ATP [Golgi membrane] + stearate ⇌ stearoyl-CoA + AMP + diphosphate  (k)
   Genes: FAA1 [YOR317W] or FAA4 [YMR246W]

1225. glycerol-3-phosphate acyltransferase (18:0), ER membrane
   stearoyl-CoA + glycerol 3-phosphate → CoA + 1-acyl-sn-glycerol 3-phosphate (18:0)  (k)
   Genes: GPT2 [YKR067W]

1226. 1-acyl-sn-glycerol-3-phosphate acyltransferase (1-18:0, 2-16:1), ER membrane
   palmitoleoyl-CoA + 1-acyl-sn-glycerol 3-phosphate (18:0) → CoA + phosphatidate (1-18:0, 2-16:1)  (k)
   Genes: ALE1 [YOR175C]

1227. PA phosphatase (1-18:0, 2-16:1), ER membrane
   H2O + phosphatidate (1-18:0, 2-16:1) → phosphate + diglyceride (1-18:0, 2-16:1)  (k)
   Genes: PAH1 [YMR165C]

1228. diacylglycerol acyltransferase (1-18:0, 2-16:1, 3-16:0), ER membrane
   palmitoyl-CoA + diglyceride (1-18:0, 2-16:1) → CoA + triglyceride (1-18:0, 2-16:1, 3-16:0)  (k)
   Genes: DGA1 [YOR245C] or ARE1 [YCR048W] or ARE2 [YNR019W]

1229. isa triglyceride for TAG (1-18:0, 2-16:1, 3-16:0)
   triglyceride (1-18:0, 2-16:1, 3-16:0) → 0.65432 triglyceride  (k)

1230. diacylglycerol acyltransferase (1-18:0, 2-16:1, 3-16:1), ER membrane
   palmitoleoyl-CoA + diglyceride (1-18:0, 2-16:1) → CoA + triglyceride (1-18:0, 2-16:1, 3-16:1)  (k)
   Genes: DGA1 [YOR245C] or ARE1 [YCR048W] or ARE2 [YNR019W]

1231. diacylglycerol acyltransferase (1-18:0, 2-16:1, 3-18:0), ER membrane
   stearoyl-CoA + diglyceride (1-18:0, 2-16:1) → CoA + triglyceride (1-18:0, 2-16:1, 3-18:0)  (k)
   Genes: DGA1 [YOR245C] or ARE1 [YCR048W] or ARE2 [YNR019W]

1232. isa triglyceride for TAG (1-18:0, 2-16:1, 3-18:0)
   triglyceride (1-18:0, 2-16:1, 3-18:0) → 0.67901 triglyceride  (k)

1233. diacylglycerol acyltransferase (1-18:0, 2-16:1, 3-18:1), ER membrane
   oleoyl-CoA + diglyceride (1-18:0, 2-16:1) → CoA + triglyceride (1-18:0, 2-16:1, 3-18:1)  (k)
   Genes: DGA1 [YOR245C] or ARE1 [YCR048W] or ARE2 [YNR019W]

1234. DAG kinase (1-18:0, 2-16:1), ER membrane
   diglyceride (1-18:0, 2-16:1) + CTP → H+ + phosphatidate (1-18:0, 2-16:1) + CDP  (k)
   Genes: DGK1 [YOR311C]

1235. CDP-diacylglycerol synthase (1-18:0, 2-16:1), ER membrane
   H+ + phosphatidate (1-18:0, 2-16:1) + CTP ⇌ diphosphate + CDP-diacylglycerol (1-18:0, 2-16:1)  (k)
   Genes: CDS1 [YBR029C]

1236. PS synthase (1-18:0, 2-16:1), ER membrane
   CDP-diacylglycerol (1-18:0, 2-16:1) + L-serine → H+ + CMP + phosphatidyl-L-serine (1-18:0, 2-16:1)  (k)
   Genes: CHO1 [YER026C]

1237. isa phosphatidyl-L-serine for PS (1-18:0, 2-16:1)
   phosphatidyl-L-serine (1-18:0, 2-16:1) → 0.68966 phosphatidyl-L-serine  (k)

1238. PI synthase (1-18:0, 2-16:1), ER membrane
   CDP-diacylglycerol (1-18:0, 2-16:1) + myo-inositol → H+ + CMP + 1-phosphatidyl-1D-myo-inositol (1-18:0, 2-16:1)  (k)
   Genes: PIS1 [YPR113W]

1239. lysoPI acyltransferase (1-18:0, 2-16:1), ER membrane
   stearoyl-CoA + sn-2-acyl-1-lysophosphatidylinositol (16:1) ⇌ CoA + 1-phosphatidyl-1D-myo-inositol (1-18:0, 2-16:1)  (k)
   Genes: CST26 [YBR042C]

1240. ethanolaminephosphotransferase (1-18:0, 2-16:1), ER membrane
   diglyceride (1-18:0, 2-16:1) + CDP-ethanolamine → H+ + CMP + phosphatidylethanolamine (1-18:0, 2-16:1)  (k)
   Genes: EPT1 [YHR123W]

1241. PE methyltransferase (1-18:0, 2-16:1), ER membrane
   S-adenosyl-L-methionine + phosphatidylethanolamine (1-18:0, 2-16:1) → H+ + S-adenosyl-L-homocysteine + phosphatidyl-N-methylethanolamine (1-18:0, 2-16:1)  (k)
   Genes: CHO2 [YGR157W] or OPI3 [YJR073C]

1242. phosphatidyl-N-methylethanolamine methyltransferase (1-18:0, 2-16:1), ER membrane
   S-adenosyl-L-methionine + phosphatidyl-N-methylethanolamine (1-18:0, 2-16:1) → H+ + S-adenosyl-L-homocysteine + phosphatidyl-N,N-dimethylethanolamine (1-18:0, 2-16:1)  (k)
   Genes: OPI3 [YJR073C]

1243. phosphatidyl-N,N-dimethylethanolamine methyltransferase (1-18:0, 2-16:1), ER membrane
   S-adenosyl-L-methionine + phosphatidyl-N,N-dimethylethanolamine (1-18:0, 2-16:1) → H+ + S-adenosyl-L-homocysteine + phosphatidylcholine (1-18:0, 2-16:1)  (k)
   Genes: OPI3 [YJR073C]

1244. PC phospholipase B (1-18:0, 2-16:1), ER membrane
   H2O + phosphatidylcholine (1-18:0, 2-16:1) → H+ + palmitoleate + 1-acylglycerophosphocholine (18:0)  (k)
   Genes: NTE1 [YML059C]

1245. fatty-acid--CoA ligase (hexadecenoate), ER membrane
   CoA + ATP [Golgi membrane] + palmitoleate ⇌ palmitoleoyl-CoA + AMP + diphosphate  (k)
   Genes: FAA1 [YOR317W] or FAA4 [YMR246W]

1246. acyl-CoA:sterol acyltransferase (palmitoleoyl-CoA:episterol), ER membrane
   episterol + palmitoleoyl-CoA ⇌ CoA + episteryl palmitoleate  (k)
   Genes: ARE1 [YCR048W]

1247. acyl-CoA:sterol acyltransferase (palmitoleoyl-CoA:ergosterol), ER membrane
   ergosterol + palmitoleoyl-CoA ⇌ CoA + ergosteryl palmitoleate  (k)
   Genes: ARE1 [YCR048W] or ARE2 [YNR019W]

1248. isa ergosterol ester for ergosteryl palmitoleate
   ergosteryl palmitoleate → 0.95652 ergosterol-ester  (k)

1249. acyl-CoA:sterol acyltransferase (palmitoleoyl-CoA:fecosterol), ER membrane
   fecosterol + palmitoleoyl-CoA ⇌ CoA + fecosteryl palmitoleate  (k)
   Genes: ARE1 [YCR048W]

1250. acyl-CoA:sterol acyltransferase (palmitoleoyl-CoA:lanosterol), ER membrane
   lanosterol + palmitoleoyl-CoA ⇌ CoA + lanosteryl palmitoleate  (k)
   Genes: ARE1 [YCR048W]

1251. acyl-CoA:sterol acyltransferase (palmitoleoyl-CoA:zymosterol), ER membrane
   zymosterol + palmitoleoyl-CoA ⇌ CoA + zymosteryl palmitoleate  (k)
   Genes: ARE1 [YCR048W]

1252. glycerol-3-phosphate acyltransferase (16:1), ER membrane
   palmitoleoyl-CoA + glycerol 3-phosphate → CoA + 1-acyl-sn-glycerol 3-phosphate (16:1)  (k)
   Genes: SCT1 [YBL011W] or GPT2 [YKR067W]

1253. 1-acyl-sn-glycerol-3-phosphate acyltransferase (1-16:1, 2-16:1), ER membrane
   palmitoleoyl-CoA + 1-acyl-sn-glycerol 3-phosphate (16:1) → CoA + phosphatidate (1-16:1, 2-16:1)  (k)
   Genes: ALE1 [YOR175C]

1254. PA phosphatase (1-16:1, 2-16:1), ER membrane
   H2O + phosphatidate (1-16:1, 2-16:1) → phosphate + diglyceride (1-16:1, 2-16:1)  (k)
   Genes: PAH1 [YMR165C]

1255. diacylglycerol acyltransferase (1-16:1, 2-16:1, 3-16:0), ER membrane
   palmitoyl-CoA + diglyceride (1-16:1, 2-16:1) → CoA + triglyceride (1-16:1, 2-16:1, 3-16:0)  (k)
   Genes: DGA1 [YOR245C] or ARE1 [YCR048W] or ARE2 [YNR019W]

1256. isa triglyceride for TAG (1-16:1, 2-16:1, 3-16:0)
   triglyceride (1-16:1, 2-16:1, 3-16:0) → 0.62963 triglyceride  (k)

1257. diacylglycerol acyltransferase (1-16:1, 2-16:1, 3-16:1), ER membrane
   palmitoleoyl-CoA + diglyceride (1-16:1, 2-16:1) → CoA + triglyceride (1-16:1, 2-16:1, 3-16:1)  (k)
   Genes: DGA1 [YOR245C] or ARE1 [YCR048W] or ARE2 [YNR019W]

1258. diacylglycerol acyltransferase (1-16:1, 2-16:1, 3-18:0), ER membrane
   stearoyl-CoA + diglyceride (1-16:1, 2-16:1) → CoA + triglyceride (1-16:1, 2-16:1, 3-18:0)  (k)
   Genes: DGA1 [YOR245C] or ARE1 [YCR048W] or ARE2 [YNR019W]

1259. isa triglyceride for TAG (1-16:1, 2-16:1, 3-18:0)
   triglyceride (1-16:1, 2-16:1, 3-18:0) → 0.65432 triglyceride  (k)

1260. diacylglycerol acyltransferase (1-16:1, 2-16:1, 3-18:1), ER membrane
   oleoyl-CoA + diglyceride (1-16:1, 2-16:1) → CoA + triglyceride (1-16:1, 2-16:1, 3-18:1)  (k)
   Genes: DGA1 [YOR245C] or ARE1 [YCR048W] or ARE2 [YNR019W]

1261. DAG kinase (1-16:1, 2-16:1), ER membrane
   diglyceride (1-16:1, 2-16:1) + CTP → H+ + phosphatidate (1-16:1, 2-16:1) + CDP  (k)
   Genes: DGK1 [YOR311C]

1262. CDP-diacylglycerol synthase (1-16:1, 2-16:1), ER membrane
   H+ + phosphatidate (1-16:1, 2-16:1) + CTP ⇌ diphosphate + CDP-diacylglycerol (1-16:1, 2-16:1)  (k)
   Genes: CDS1 [YBR029C]

1263. PS synthase (1-16:1, 2-16:1), ER membrane
   CDP-diacylglycerol (1-16:1, 2-16:1) + L-serine → H+ + CMP + phosphatidyl-L-serine (1-16:1, 2-16:1)  (k)
   Genes: CHO1 [YER026C]

1264. isa phosphatidyl-L-serine for PS (1-16:1, 2-16:1)
   phosphatidyl-L-serine (1-16:1, 2-16:1) → 0.65517 phosphatidyl-L-serine  (k)

1265. PI synthase (1-16:1, 2-16:1), ER membrane
   CDP-diacylglycerol (1-16:1, 2-16:1) + myo-inositol → H+ + CMP + 1-phosphatidyl-1D-myo-inositol (1-16:1, 2-16:1)  (k)
   Genes: PIS1 [YPR113W]

1266. ethanolaminephosphotransferase (1-16:1, 2-16:1), ER membrane
   diglyceride (1-16:1, 2-16:1) + CDP-ethanolamine → H+ + CMP + phosphatidylethanolamine (1-16:1, 2-16:1)  (k)
   Genes: EPT1 [YHR123W]

1267. PE methyltransferase (1-16:1, 2-16:1), ER membrane
   S-adenosyl-L-methionine + phosphatidylethanolamine (1-16:1, 2-16:1) → H+ + S-adenosyl-L-homocysteine + phosphatidyl-N-methylethanolamine (1-16:1, 2-16:1)  (k)
   Genes: CHO2 [YGR157W] or OPI3 [YJR073C]

1268. phosphatidyl-N-methylethanolamine methyltransferase (1-16:1, 2-16:1), ER membrane
   S-adenosyl-L-methionine + phosphatidyl-N-methylethanolamine (1-16:1, 2-16:1) → H+ + S-adenosyl-L-homocysteine + phosphatidyl-N,N-dimethylethanolamine (1-16:1, 2-16:1)  (k)
   Genes: OPI3 [YJR073C]

1269. phosphatidyl-N,N-dimethylethanolamine methyltransferase (1-16:1, 2-16:1), ER membrane
   S-adenosyl-L-methionine + phosphatidyl-N,N-dimethylethanolamine (1-16:1, 2-16:1) → H+ + S-adenosyl-L-homocysteine + phosphatidylcholine (1-16:1, 2-16:1)  (k)
   Genes: OPI3 [YJR073C]

1270. PC phospholipase B (1-16:1, 2-16:1), ER membrane
   H2O + phosphatidylcholine (1-16:1, 2-16:1) → H+ + palmitoleate + 1-acylglycerophosphocholine (16:1)  (k)
   Genes: NTE1 [YML059C]

1271. LPC phospholipase B (16:1), ER membrane
   H2O + 1-acylglycerophosphocholine (16:1) → H+ + palmitoleate + sn-glycero-3-phosphocholine  (k)
   Genes: NTE1 [YML059C]

1272. isa phosphatidylcholine for PC (1-16:1, 2-16:1)
   phosphatidylcholine (1-16:1, 2-16:1) → 0.66667 phosphatidylcholine  (k)

1273. isa phosphatidylethanolamine for PE (1-16:1, 2-16:1)
   phosphatidylethanolamine (1-16:1, 2-16:1) → 0.64912 phosphatidylethanolamine  (k)

1274. cholinephosphotransferase (1-16:1, 2-16:1), ER membrane
   diglyceride (1-16:1, 2-16:1) + CDP-choline → H+ + CMP + phosphatidylcholine (1-16:1, 2-16:1)  (k)
   Genes: EPT1 [YHR123W] or CPT1 [YNL130C]

1275. 1-acyl-sn-glycerol-3-phosphate acyltransferase (1-16:1, 2-18:1), ER membrane
   oleoyl-CoA + 1-acyl-sn-glycerol 3-phosphate (16:1) → CoA + phosphatidate (1-16:1, 2-18:1)  (k)
   Genes: SLC1 [YDL052C] or ALE1 [YOR175C]

1276. PA phosphatase (1-16:1, 2-18:1), ER membrane
   H2O + phosphatidate (1-16:1, 2-18:1) → phosphate + diglyceride (1-16:1, 2-18:1)  (k)
   Genes: PAH1 [YMR165C]

1277. diacylglycerol acyltransferase (1-16:1, 2-18:1, 3-16:0), ER membrane
   palmitoyl-CoA + diglyceride (1-16:1, 2-18:1) → CoA + triglyceride (1-16:1, 2-18:1, 3-16:0)  (k)
   Genes: DGA1 [YOR245C] or ARE1 [YCR048W] or ARE2 [YNR019W]

1278. isa triglyceride for TAG (1-16:1, 2-18:1, 3-16:0)
   triglyceride (1-16:1, 2-18:1, 3-16:0) → 0.65432 triglyceride  (k)

1279. diacylglycerol acyltransferase (1-16:1, 2-18:1, 3-16:1), ER membrane
   palmitoleoyl-CoA + diglyceride (1-16:1, 2-18:1) → CoA + triglyceride (1-16:1, 2-18:1, 3-16:1)  (k)
   Genes: DGA1 [YOR245C] or ARE1 [YCR048W] or ARE2 [YNR019W]

1280. diacylglycerol acyltransferase (1-16:1, 2-18:1, 3-18:0), ER membrane
   stearoyl-CoA + diglyceride (1-16:1, 2-18:1) → CoA + triglyceride (1-16:1, 2-18:1, 3-18:0)  (k)
   Genes: DGA1 [YOR245C] or ARE1 [YCR048W] or ARE2 [YNR019W]

1281. isa triglyceride for TAG (1-16:1, 2-18:1, 3-18:0)
   triglyceride (1-16:1, 2-18:1, 3-18:0) → 0.67901 triglyceride  (k)

1282. diacylglycerol acyltransferase (1-16:1, 2-18:1, 3-18:1), ER membrane
   oleoyl-CoA + diglyceride (1-16:1, 2-18:1) → CoA + triglyceride (1-16:1, 2-18:1, 3-18:1)  (k)
   Genes: DGA1 [YOR245C] or ARE1 [YCR048W] or ARE2 [YNR019W]

1283. DAG kinase (1-16:1, 2-18:1), ER membrane
   diglyceride (1-16:1, 2-18:1) + CTP → H+ + phosphatidate (1-16:1, 2-18:1) + CDP  (k)
   Genes: DGK1 [YOR311C]

1284. CDP-diacylglycerol synthase (1-16:1, 2-18:1), ER membrane
   H+ + phosphatidate (1-16:1, 2-18:1) + CTP ⇌ diphosphate + CDP-diacylglycerol (1-16:1, 2-18:1)  (k)
   Genes: CDS1 [YBR029C]

1285. PS synthase (1-16:1, 2-18:1), ER membrane
   CDP-diacylglycerol (1-16:1, 2-18:1) + L-serine → H+ + CMP + phosphatidyl-L-serine (1-16:1, 2-18:1)  (k)
   Genes: CHO1 [YER026C]

1286. isa phosphatidyl-L-serine for PS (1-16:1, 2-18:1)
   phosphatidyl-L-serine (1-16:1, 2-18:1) → 0.68966 phosphatidyl-L-serine  (k)

1287. PI synthase (1-16:1, 2-18:1), ER membrane
   CDP-diacylglycerol (1-16:1, 2-18:1) + myo-inositol → H+ + CMP + 1-phosphatidyl-1D-myo-inositol (1-16:1, 2-18:1)  (k)
   Genes: PIS1 [YPR113W]

1288. ethanolaminephosphotransferase (1-16:1, 2-18:1), ER membrane
   diglyceride (1-16:1, 2-18:1) + CDP-ethanolamine → H+ + CMP + phosphatidylethanolamine (1-16:1, 2-18:1)  (k)
   Genes: EPT1 [YHR123W]

1289. PE methyltransferase (1-16:1, 2-18:1), ER membrane
   S-adenosyl-L-methionine + phosphatidylethanolamine (1-16:1, 2-18:1) → H+ + S-adenosyl-L-homocysteine + phosphatidyl-N-methylethanolamine (1-16:1, 2-18:1)  (k)
   Genes: CHO2 [YGR157W] or OPI3 [YJR073C]

1290. phosphatidyl-N-methylethanolamine methyltransferase (1-16:1, 2-18:1), ER membrane
   S-adenosyl-L-methionine + phosphatidyl-N-methylethanolamine (1-16:1, 2-18:1) → H+ + S-adenosyl-L-homocysteine + phosphatidyl-N,N-dimethylethanolamine (1-16:1, 2-18:1)  (k)
   Genes: OPI3 [YJR073C]

1291. phosphatidyl-N,N-dimethylethanolamine methyltransferase (1-16:1, 2-18:1), ER membrane
   S-adenosyl-L-methionine + phosphatidyl-N,N-dimethylethanolamine (1-16:1, 2-18:1) → H+ + S-adenosyl-L-homocysteine + phosphatidylcholine (1-16:1, 2-18:1)  (k)
   Genes: OPI3 [YJR073C]

1292. PC phospholipase B (1-16:1, 2-18:1), ER membrane
   H2O + phosphatidylcholine (1-16:1, 2-18:1) → H+ + oleate + 1-acylglycerophosphocholine (16:1)  (k)
   Genes: NTE1 [YML059C]

1293. isa phosphatidylcholine for PC (1-16:1, 2-18:1)
   phosphatidylcholine (1-16:1, 2-18:1) → 0.7 phosphatidylcholine  (k)

1294. isa phosphatidylethanolamine for PE (1-16:1, 2-18:1)
   phosphatidylethanolamine (1-16:1, 2-18:1) → 0.68421 phosphatidylethanolamine  (k)

1295. cholinephosphotransferase (1-16:1, 2-18:1), ER membrane
   diglyceride (1-16:1, 2-18:1) + CDP-choline → H+ + CMP + phosphatidylcholine (1-16:1, 2-18:1)  (k)
   Genes: EPT1 [YHR123W] or CPT1 [YNL130C]

1296. dihydroxyacetone phosphate acyltransferase (16:1), ER membrane
   palmitoleoyl-CoA + dihydroxyacetone phosphate → CoA + acylglycerone phosphate (16:1)  (k)
   Genes: SCT1 [YBL011W] or GPT2 [YKR067W]

1297. acyl dhap reductase (16:1), ER membrane
   H+ + NADPH + acylglycerone phosphate (16:1) → NADP(+) + 1-acyl-sn-glycerol 3-phosphate (16:1)  (k)
   Genes: AYR1 [YIL124W]

1298. 1-acyl-sn-glycerol-3-phosphate acyltransferase (1-16:0, 2-16:1), ER membrane
   palmitoleoyl-CoA + 1-acyl-sn-glycerol 3-phosphate (16:0) → CoA + phosphatidate (1-16:0, 2-16:1)  (k)
   Genes: ALE1 [YOR175C]

1299. PA phosphatase (1-16:0, 2-16:1), ER membrane
   H2O + phosphatidate (1-16:0, 2-16:1) → phosphate + diglyceride (1-16:0, 2-16:1)  (k)
   Genes: PAH1 [YMR165C]

1300. diacylglycerol acyltransferase (1-16:0, 2-16:1, 3-16:0), ER membrane
   palmitoyl-CoA + diglyceride (1-16:0, 2-16:1) → CoA + triglyceride (1-16:0, 2-16:1, 3-16:0)  (k)
   Genes: DGA1 [YOR245C] or ARE1 [YCR048W] or ARE2 [YNR019W]

1301. isa triglyceride for TAG (1-16:0, 2-16:1, 3-16:0)
   triglyceride (1-16:0, 2-16:1, 3-16:0) → 0.62963 triglyceride  (k)

1302. diacylglycerol acyltransferase (1-16:0, 2-16:1, 3-16:1), ER membrane
   palmitoleoyl-CoA + diglyceride (1-16:0, 2-16:1) → CoA + triglyceride (1-16:0, 2-16:1, 3-16:1)  (k)
   Genes: DGA1 [YOR245C] or ARE1 [YCR048W] or ARE2 [YNR019W]